AGORA2 Bifidobacterium animalis lactis V9: Urea cycle
Organism: Bifidobacterium animalis lactis V9
5 reactions and 4 genes.

reaction | equation | compartment | EC | gene rule | PMID
N-acetylglutamate synthase | Acetyl-CoA + L-glutamate → N-acetyl-L-glutamate(2-) + CoA + H+ | cytosol | 2.3.1.1 | 573236.5.peg.737 or 573236.5.peg.881 | -
N-acetyl-g-glutamyl-phosphate reductase | 2-acetamido-5-oxopentanoate + NADP+ + phosphate ⇌ N-acetyl-L-gamma-glutamyl phosphate(3-) + H+ + NADPH | cytosol | 1.2.1.38 | 573236.5.peg.736 | -
L-Glutamate 5-Semialdehyde Dehydratase (Spontaneous) | L-Glutamate 5-semialdehyde → 1-Pyrroline-5-carboxylate + H2O + H+ | cytosol | - | - | -
ornithine carbamoyltransferase | Carbamoyl phosphate + Ornithine ⇌ L-citrulline + H+ + phosphate | cytosol | 2.1.3.3 | 573236.5.peg.740 | -
Ornithine Decarboxylase | H+ + Ornithine → CO2 + Putrescine | cytosol | 4.1.1.17 | - | -